One subsystem of output (mishakula-group/BioEMMA_article), a genome-scale metabolic model of an organism or community that the file does not name: 6 reactions and 5 genes.

1. alanine racemase, EC 5.1.1.10, 5.1.1.1
   L-Alanine ⇌ D-Alanine  (cytosol)
   Genes: BJKHBEAE_00370 or BJKHBEAE_00891 or BJKHBEAE_01461 or BJKHBEAE_01738 or BJKHBEAE_03502

2. glutamine racemase, EC 5.1.1.10, 5.1.1.1
   L-Glutamine ⇌ D-Glutamine  (cytosol)
   Genes: BJKHBEAE_00370 or BJKHBEAE_00891 or BJKHBEAE_01461 or BJKHBEAE_01738 or BJKHBEAE_03502

3. serine racemase, EC 5.1.1.10, 5.1.1.1
   L-Serine ⇌ D-Serine  (cytosol)
   Genes: BJKHBEAE_00370 or BJKHBEAE_00891 or BJKHBEAE_01461 or BJKHBEAE_01738 or BJKHBEAE_03502

4. ornithine racemase, EC 5.1.1.10, 5.1.1.1
   Ornithine ⇌ D-Ornithine  (cytosol)
   Genes: BJKHBEAE_00370 or BJKHBEAE_00891 or BJKHBEAE_01461 or BJKHBEAE_01738 or BJKHBEAE_03502

5. 2-Amino-3-mercaptopropionic acid racemase, EC 5.1.1.10, 5.1.1.1
   L-Cysteine ⇌ D-Cysteine  (cytosol)
   Genes: BJKHBEAE_00370 or BJKHBEAE_00891 or BJKHBEAE_01461 or BJKHBEAE_01738 or BJKHBEAE_03502

6. amino-acid racemase, EC 5.1.1.10, 5.1.1.1
   L-Amino acid ⇌ D-Amino acid  (cytosol)
   Genes: BJKHBEAE_00370 or BJKHBEAE_00891 or BJKHBEAE_01461 or BJKHBEAE_01738 or BJKHBEAE_03502

Subsystem: ansatrienin biosynthesis